1496.5705.PATRIC.KEGGprot.bhi (csbl/cdifficile_diet_interactions): Fatty Acid Degradation
Organism: an organism or community that the file does not name
8 reactions and 17 genes.
The model file names no subsystems; reactions are grouped by the subsystem or pathway that their identifiers have in BiGG, VMH, KEGG or MetaCyc, so a group may be only a fragment of its pathway.
Identifiers like cdf:CD630_10590 are KEGG genes, often of other species, which seem to stand in for this genome's matching genes.

- 2 Acetyl-CoA <-> Acetoacetyl-CoA + CoA in the cytosol. Acetyl-Coa C-Acyltransferase, Putative / 3-Ketoacyl-Coa Thiolase, Putative (EC 2.3.1.9), encoded by cdf:CD630_10590 or cdf:CD630_29700 or cdf:CD630_26760.
- 1-Alcohol + NAD <-> NADH + H+ + RCHO in the cytosol. primary_alcohol:NAD+ oxidoreductase (EC 1.1.1.1, 1.1.1.71), encoded by cdf:CD630_03340 or toc:Toce_0214 or pdc:CDIF630_03291 or pfu:PF0075 or pdc:CDIF630_03250.
- RCHO + H2O + NAD <-> Fatty acid + NADH + 2 H+ in the cytosol. Aldehyde:NAD+ oxidoreductase (EC 1.2.1.3, 1.2.1.5), encoded by cdc:CD196_2070.
- FAD + Butyryl-CoA <-> Crotonyl-CoA + FADH2 in the cytosol. Butanoyl-CoA:oxygen 2-oxidoreductase (EC 1.3.3.6, 1.3.8.1, 1.3.99.-), encoded by cdf:CD630_10540 or psyt:DSAG12_01122 or fnu:FN1424 or acac:EYQ97_00785 or nth:Nther_1881 or ctc:CTC_01387.
- H2O + Crotonyl-CoA <-> (S)-3-Hydroxybutyryl-CoA in the cytosol. Probable Enoyl-Coa Hydratase/Isomerase (EC 4.2.1.-, 4.2.1.17, 4.2.1.55), encoded by cdc:CD196_0934 or pdc:CDIF630_00919.
- (2E)-Dodecenoyl-CoA + FADH2 -> Lauroyl-CoA + FAD in the cytosol. Lauroyl-CoA:(acceptor) 2,3-oxidoreductase (EC 1.3.3.6, 1.3.99.-, 1.3.99.13), encoded by psyt:DSAG12_01122.
- (2E)-Octenoyl-CoA + FADH2 -> Octanoyl-CoA + FAD in the cytosol. Octanoyl-CoA:oxygen 2-oxidoreductase (EC 1.3.3.6, 1.3.99.-, 1.3.99.13), encoded by psyt:DSAG12_01122.
- (2E)-Decenoyl-CoA + FADH2 -> Decanoyl-CoA + FAD in the cytosol. Decanoyl-CoA:(acceptor) 2,3-oxidoreductase (EC 1.3.3.6, 1.3.99.-, 1.3.99.13), encoded by psyt:DSAG12_01122.